A KEGG organism pathway
Organism: Escherichia coli UM146 (Prokaryotes > Bacteria > Enterobacteria > Escherichia)
The steps and any description are KEGG's general ones. This genome's genes are matched to them by orthology.

Reaction sequence 1 (genes listed for only part of it)
1) L-Aspartate => 4-Phospho-L-aspartate. ATP + L-Aspartate <=> ADP + 4-Phospho-L-aspartate (R00480, EC 2.7.2.4). Catalysed by aspartate kinase: UM146_20235; bifunctional aspartokinase / homoserine dehydrogenase 1: thrA (UM146_22785); bifunctional aspartokinase / homoserine dehydrogenase 2: metL (UM146_19940).
2) 4-Phospho-L-aspartate => L-Aspartate 4-semialdehyde. L-Aspartate 4-semialdehyde + Orthophosphate + NADP+ <=> 4-Phospho-L-aspartate + NADPH + H+ (R02291, EC 1.2.1.11). Catalysed by aspartate-semialdehyde dehydrogenase: UM146_17270.
3) L-Aspartate 4-semialdehyde <=> L-Homoserine. L-Homoserine + NAD+ <=> L-Aspartate 4-semialdehyde + NADH + H+ (R01773, EC 1.1.1.3). Catalysed by bifunctional aspartokinase / homoserine dehydrogenase 1: thrA; bifunctional aspartokinase / homoserine dehydrogenase 2: metL. Alternatively: L-Homoserine + NADP+ <=> L-Aspartate 4-semialdehyde + NADPH + H+ (R01775, EC 1.1.1.3). Catalysed by bifunctional aspartokinase / homoserine dehydrogenase 1: thrA; bifunctional aspartokinase / homoserine dehydrogenase 2: metL.
4) L-Homoserine <=> O-Succinyl-L-homoserine. Succinyl-CoA + L-Homoserine <=> CoA + O-Succinyl-L-homoserine (R01777, EC 2.3.1.46). Catalysed by homoserine O-succinyltransferase/O-acetyltransferase: UM146_20125.
5) O-Succinyl-L-homoserine => L-Cystathionine. O-Succinyl-L-homoserine + L-Cysteine <=> L-Cystathionine + Succinate (R03260, EC 2.5.1.48). Catalysed by cystathionine gamma-synthase: UM146_19935.
6) From the product of step 3: L-Homoserine => O-Phospho-L-homoserine. ATP + L-Homoserine <=> ADP + O-Phospho-L-homoserine (R01771, EC 2.7.1.39). Catalysed by homoserine kinase: UM146_22790.
7) O-Phospho-L-homoserine => L-Cystathionine. Reaction R13363. No gene is listed for this step.
8) L-Cystathionine => L-Homocysteine. L-Cystathionine + H2O <=> L-Homocysteine + Ammonia + Pyruvate (R01286, EC 4.4.1.13). Catalysed by cysteine-S-conjugate beta-lyase: UM146_01330; cysteine-S-conjugate beta-lyase: UM146_09045, UM146_12420, UM146_22105.
9) L-Homocysteine => L-Methionine. 5-Methyltetrahydrofolate + L-Homocysteine <=> Tetrahydrofolate + L-Methionine (R00946, EC 2.1.1.13). Catalysed by 5-methyltetrahydrofolate--homocysteine methyltransferase: metH (UM146_20155). Alternatively: 5-Methyltetrahydropteroyltri-L-glutamate + L-Homocysteine <=> Tetrahydropteroyltri-L-glutamate + L-Methionine (R04405, EC 2.1.1.14). Catalysed by 5-methyltetrahydropteroyltriglutamate--homocysteine methyltransferase: UM146_19280.

Reaction sequence 2
1) L-Serine <=> O-Acetyl-L-serine. L-Serine + Acetyl-CoA <=> O-Acetyl-L-serine + CoA (R00586, EC 2.3.1.30). Catalysed by serine O-acetyltransferase: cysE (UM146_18200).
2) O-Acetyl-L-serine + Hydrogen sulfide => L-Cysteine. O-Acetyl-L-serine + Hydrogen sulfide <=> L-Cysteine + Acetate (R00897, EC 2.5.1.47). Catalysed by cysteine synthase: UM146_04550.

Reaction sequence 3 (genes listed for only part of it)
1) L-Methionine => S-Adenosyl-L-methionine. Orthophosphate + Diphosphate + S-Adenosyl-L-methionine <=> ATP + L-Methionine + H2O (R00177, EC 2.5.1.6). Catalysed by S-adenosylmethionine synthetase: UM146_01805.
2) S-Adenosyl-L-methionine => S-Adenosyl-L-homocysteine. Reaction R10404. No gene is listed for this step.
3) S-Adenosyl-L-homocysteine => S-Ribosyl-L-homocysteine. S-Adenosyl-L-homocysteine + H2O <=> S-Ribosyl-L-homocysteine + Adenine (R00194, EC 3.2.2.9). Catalysed by adenosylhomocysteine nucleosidase: UM146_23610.
4) S-Ribosyl-L-homocysteine => L-Homocysteine. S-Ribosyl-L-homocysteine <=> (S)-4,5-Dihydroxypentane-2,3-dione + L-Homocysteine (R01291, EC 4.4.1.21). Catalysed by S-ribosylhomocysteine lyase: UM146_03140.
5) L-Homocysteine => L-Cystathionine. Reaction R10305. No gene is listed for this step.
6) L-Cystathionine <=> L-Cysteine. Reaction R01001. No gene is listed for this step.

Further reactions
- S-Adenosyl-L-methionine => S-Adenosylmethioninamine. S-Adenosyl-L-methionine + H+ <=> S-Adenosylmethioninamine + CO2 (R00178, EC 4.1.1.50). Catalysed by S-adenosylmethionine decarboxylase: UM146_23405.
- S-Adenosylmethioninamine => 5'-Methylthioadenosine. S-Adenosylmethioninamine + Putrescine <=> 5'-Methylthioadenosine + Spermidine (R01920, EC 2.5.1.16). Catalysed by spermidine synthase: UM146_23410.
- 5'-Methylthioadenosine => 5-Methylthio-D-ribose. 5'-Methylthioadenosine + H2O <=> Adenine + 5-Methylthio-D-ribose (R01401, EC 3.2.2.9). Catalysed by adenosylhomocysteine nucleosidase: UM146_23610.
- 5'-Methylthioadenosine => S-Methyl-5-thio-D-ribose 1-phosphate. 5'-Methylthioadenosine + Orthophosphate <=> Adenine + S-Methyl-5-thio-D-ribose 1-phosphate (R01402, EC 2.4.2.28). Catalysed by purine-nucleoside/S-methyl-5'-thioadenosine phosphorylase / adenosine deaminase: UM146_03735.
- 4-Methylthio-2-oxobutanoic acid => L-Methionine. 4-Methylthio-2-oxobutanoic acid + L-Glutamate <=> L-Methionine + 2-Oxoglutarate (R07396, EC 2.6.1.57). Catalysed by aromatic-amino-acid transaminase: UM146_20410.
- S-Adenosyl-L-methionine => S-Adenosyl-L-homocysteine. S-Adenosyl-L-methionine + DNA cytosine <=> S-Adenosyl-L-homocysteine + 5-Methylcytosine in DNA (R04858, EC 2.1.1.37). Catalysed by DNA (cytosine-5)-methyltransferase 1: UM146_07385, UM146_21920.
- L-Homoserine => O-Acetyl-L-homoserine. Acetyl-CoA + L-Homoserine <=> CoA + O-Acetyl-L-homoserine (R01776, EC 2.3.1.31). Catalysed by homoserine O-succinyltransferase/O-acetyltransferase: UM146_20125.
- O-Acetyl-L-homoserine => L-Homocysteine. O-Acetyl-L-homoserine + Thiosulfate + Thioredoxin + H+ <=> L-Homocysteine + Sulfite + Thioredoxin disulfide + Acetate (R02026). Catalysed by cystathionine gamma-synthase: UM146_19935.
- O-Acetyl-L-homoserine => L-Cystathionine. O-Acetyl-L-homoserine + L-Cysteine <=> L-Cystathionine + Acetate (R03217, EC 2.5.1.48). Catalysed by cystathionine gamma-synthase: UM146_19935.
- O-Succinyl-L-homoserine => 2-Oxobutanoate. O-Succinyl-L-homoserine + H2O <=> 2-Oxobutanoate + Succinate + Ammonia (R00999, EC 2.5.1.48). Catalysed by cystathionine gamma-synthase: UM146_19935.
- 2-Oxobutanoate <=> (S)-2-Aminobutanoate. (S)-2-Aminobutanoate + 2-Oxoglutarate <=> 2-Oxobutanoate + L-Glutamate (R10991, EC 2.6.1.42). Catalysed by branched-chain amino acid aminotransferase: UM146_18995.
- (S)-2-Aminobutanoate => gamma-L-Glutamyl-L-2-aminobutyrate. ATP + L-Glutamate + (S)-2-Aminobutanoate <=> ADP + Orthophosphate + gamma-L-Glutamyl-L-2-aminobutyrate (R10993, EC 6.3.2.2). Catalysed by glutamate---cysteine ligase: UM146_03135.
- gamma-L-Glutamyl-L-2-aminobutyrate => Ophthalmate. ATP + gamma-L-Glutamyl-L-2-aminobutyrate + Glycine <=> ADP + Orthophosphate + Ophthalmate (R10994, EC 6.3.2.3). Catalysed by glutathione synthase: UM146_01780.
- O-Succinyl-L-homoserine => L-Homocysteine. O-Succinyl-L-homoserine + Hydrogen sulfide <=> L-Homocysteine + Succinate (R01288, EC 2.5.1.48). Catalysed by cystathionine gamma-synthase: UM146_19935.
- L-Cysteine <=> Pyruvate. L-Cysteine + H2O <=> Hydrogen sulfide + Pyruvate + Ammonia (R00782, EC 4.4.1.13). Catalysed by cysteine-S-conjugate beta-lyase: UM146_01330; cysteine-S-conjugate beta-lyase: UM146_09045, UM146_12420, UM146_22105.
- 3-Sulfino-L-alanine => 3-Sulfinylpyruvate. 3-Sulfino-L-alanine + 2-Oxoglutarate <=> 3-Sulfinylpyruvate + L-Glutamate (R02619, EC 2.6.1.1). Catalysed by aspartate aminotransferase: UM146_12910.
- Mercaptopyruvate => 3-Mercaptolactate. 3-Mercaptolactate + NAD+ <=> Mercaptopyruvate + NADH + H+ (R03104, EC 1.1.1.27). Catalysed by L-lactate dehydrogenase: UM146_20445.
- Mercaptopyruvate => Pyruvate. Mercaptopyruvate + Thioredoxin <=> Hydrogen sulfide + Pyruvate + Thioredoxin disulfide (R03105, EC 2.8.1.2). Catalysed by thiosulfate/3-mercaptopyruvate sulfurtransferase: sseA (UM146_04095).
- L-Cysteine <=> Mercaptopyruvate. L-Cysteine + 2-Oxoglutarate <=> Mercaptopyruvate + Glutamate (R00896, EC 2.6.1.1). Catalysed by aspartate aminotransferase: UM146_12910.
- L-Cysteate <=> 3-Sulfopyruvate. L-Cysteate + 2-Oxoglutarate <=> 3-Sulfopyruvate + L-Glutamate (R02433, EC 2.6.1.1). Catalysed by aspartate aminotransferase: UM146_12910.
- L-Cysteine <=> D-Cysteine (R00903, EC 5.1.1.10). Catalysed by amino-acid racemase: UM146_02225.
- D-Cysteine => Pyruvate. D-Cysteine + H2O <=> Hydrogen sulfide + Ammonia + Pyruvate (R01874, EC 4.4.1.15). Catalysed by D-cysteine desulfhydrase: UM146_07585.
- L-Cystine => Thiocysteine. L-Cystine + H2O <=> Pyruvate + Ammonia + Thiocysteine (R02408, EC 4.4.1.13). Catalysed by cysteine-S-conjugate beta-lyase: UM146_01330; cysteine-S-conjugate beta-lyase: UM146_09045, UM146_12420, UM146_22105.
- L-Serine => Dehydroalanine. L-Serine <=> Dehydroalanine + H2O (R00590, EC 4.3.1.17). Catalysed by L-serine dehydratase: UM146_02580, UM146_08100, UM146_00770.
- O-Phospho-L-serine <=> 3-Phosphonooxypyruvate. O-Phospho-L-serine + 2-Oxoglutarate <=> 3-Phosphonooxypyruvate + L-Glutamate (R04173, EC 2.6.1.52). Catalysed by phosphoserine aminotransferase: UM146_13015.
- 3-Phosphonooxypyruvate <=> 3-Phospho-D-glycerate. 3-Phospho-D-glycerate + NAD+ <=> 3-Phosphonooxypyruvate + NADH + H+ (R01513, EC 1.1.1.95). Catalysed by D-3-phosphoglycerate dehydrogenase / 2-oxoglutarate reductase: UM146_01965, UM146_02375.
- O-Phospho-L-serine => L-Cysteine. O-Phospho-L-serine + Hydrogen sulfide <=> L-Cysteine + Orthophosphate (R07274, EC 2.5.1.47). Catalysed by cysteine synthase: UM146_04550.
- O-Acetyl-L-serine => S-Sulfo-L-cysteine. O-Acetyl-L-serine + Thiosulfate <=> S-Sulfo-L-cysteine + Acetate (R03132, EC 2.5.1.144). Catalysed by S-sulfo-L-cysteine synthase (O-acetyl-L-serine-dependent): cysM (UM146_04520).
- L-Methionine S-oxide => L-Methionine. L-Methionine + Thioredoxin disulfide + H2O <=> L-Methionine S-oxide + Thioredoxin (R02025, EC 1.8.4.14). Catalysed by L-methionine (R)-S-oxide reductase: UM146_08005.
- (2R)-3-Sulfolactate <=> 3-Sulfopyruvate. (2R)-3-Sulfolactate + NAD+ <=> 3-Sulfopyruvate + NADH + H+ (R07136, EC 1.1.1.37). Catalysed by malate dehydrogenase: UM146_00230.

Compounds on the reference map, across all species
S-Adenosyl-L-methionine; S-Adenosyl-L-homocysteine; Pyruvate; L-Alanine; L-Aspartate; Glutathione; Sulfate; L-Serine; L-Methionine; Sulfite; L-Cysteine; 2-Oxobutanoate; L-Homocysteine; 5'-Methylthioadenosine; 3-Phospho-D-glycerate; L-Homoserine; Hydrogen sulfide; Methanethiol; L-Aspartate 4-semialdehyde; L-Cystine; L-Cysteate; 3-Sulfino-L-alanine; D-Cysteine; Mercaptopyruvate; O-Acetyl-L-serine; O-Phospho-L-serine; O-Acetyl-L-homoserine; O-Succinyl-L-homoserine; S-Adenosylmethioninamine; 4-Methylthio-2-oxobutanoic acid; 1-Aminocyclopropane-1-carboxylate; L-Homocystine; Thiocysteine; Dehydroalanine; L-Cystathionine; (S)-2-Aminobutanoate; L-Methionine S-oxide; 4-Phospho-L-aspartate; 5-Methylthio-D-ribose; N-Formylmethionine; 3-Phosphonooxypyruvate; S-Inosyl-L-homocysteine; S-Ribosyl-L-homocysteine; S-Methyl-5-thio-D-ribose 1-phosphate; S-Methyl-5-thio-D-ribulose 1-phosphate; Nicotianamine; Aminoacyl-L-methionine; S-Glutathionyl-L-cysteine; 3-Sulfinylpyruvate; 3-Sulfopyruvate; 3-Mercaptolactate; S-Sulfo-L-cysteine; Ethylene; 3-(Methylthio)propanoate; Sulfur dioxide; 1-Deoxy-D-xylulose 5-phosphate; HSO3-; (S)-3-Sulfolactate; (2R)-3-Sulfolactate; 1,2-Dihydroxy-5-(methylthio)pent-1-en-3-one; 2,3-Diketo-5-methylthiopentyl-1-phosphate; 2-Hydroxy-3-keto-5-methylthiopentenyl-1-phosphate; N-Acyl-L-homoserine lactone; 5'-S-Methyl-5'-thioinosine; gamma-L-Glutamyl-L-2-aminobutyrate; Ophthalmate; S-Methyl-1-thio-D-xylulose 5-phosphate

The pathway described above: Cysteine and methionine metabolism - Escherichia coli UM146
KEGG pathway elu00270
Class: Metabolism > Amino acid metabolism

Cysteine and methionine are sulfur-containing amino acids. Cysteine is synthesized from serine through different pathways in different organism groups. In bacteria and plants, cysteine is converted from serine (via acetylserine) by transfer of hydrogen sulfide. In animals, methionine-derived homocysteine is used as sulfur source and its condensation product with serine (cystathionine) is converted to cysteine. Cysteine is metabolized to pyruvate in multiple routes. Methionine is an essential amino acid, which animals cannot synthesize. In bacteria and plants, methionine is synthesized from aspartate. S-Adenosylmethionine (SAM), synthesized from methionine and ATP, is a methyl group donor in many important transfer reactions including DNA methylation for regulation of gene expression. SAM may also be used to regenerate methionine in the methionine salvage pathway.

Modules complete in this genome
- Cysteine biosynthesis, serine => cysteine (M00021)
- Methionine biosynthesis, aspartate => homoserine => methionine (M00017)

Related pathways
- Glycolysis / Gluconeogenesis; Alanine, aspartate and glutamate metabolism; Glycine, serine and threonine metabolism; Valine, leucine and isoleucine biosynthesis; Taurine and hypotaurine metabolism; Glutathione metabolism; Pyruvate metabolism; Propanoate metabolism; Pantothenate and CoA biosynthesis; Terpenoid backbone biosynthesis; Sulfur metabolism
